Threonine and Lysine Metabolism in an organism or community that the file does not name
Subsystem of SRR9205598.asm1 (Gibbons-Lab/2021_microbiome_course_data), a genome-scale metabolic model of an organism or community that the file does not name. It holds 16 reactions and 23 genes.
The model file names no subsystems; reactions are grouped by the subsystem or pathway that their identifiers have in BiGG, VMH, KEGG or MetaCyc, so a group may be only a fragment of its pathway.

1. Aspartate kinase (ASPK), EC 2.7.2.4
   L-Aspartate + ATP ⇌ 4-Phospho-L-aspartate + ADP  (cytosol)
   Genes: k141_50_12 or k141_76_22

2. Aspartate-semialdehyde dehydrogenase (ASAD), EC 1.2.1.11
   L-Aspartate 4-semialdehyde + Nicotinamide adenine dinucleotide phosphate + Phosphate ⇌ 4-Phospho-L-aspartate + H+ + Nicotinamide adenine dinucleotide phosphate - reduced  (cytosol)
   Genes: k141_125_20

3. L-allo-threonine dehydrogenase (ATHRDHr), EC 1.1.1.381
   L-Allo-threonine + Nicotinamide adenine dinucleotide phosphate ⇌ L-2-Amino-3-oxobutanoate + H+ + Nicotinamide adenine dinucleotide phosphate - reduced  (cytosol)
   Genes: k141_39_106

4. Homoserine dehydrogenase (NADPH) (HSDy), EC 1.1.1.3
   L-Homoserine + Nicotinamide adenine dinucleotide phosphate ⇌ L-Aspartate 4-semialdehyde + H+ + Nicotinamide adenine dinucleotide phosphate - reduced  (cytosol)
   Genes: k141_76_22

5. Dihydrodipicolinate synthase (DHDPS)
   L-Aspartate 4-semialdehyde + Pyruvate → 2,3-Dihydrodipicolinate + 2 H2O + H+  (cytosol)
   Genes: k141_66_2

6. Dihydrodipicolinate reductase (NADPH) (DHDPRy), EC 1.3.1.26
   2,3-Dihydrodipicolinate + H+ + Nicotinamide adenine dinucleotide phosphate - reduced → Nicotinamide adenine dinucleotide phosphate + 2,3,4,5-Tetrahydrodipicolinate  (cytosol)
   Genes: k141_90_15

7. Tetrahydrodipicolinate succinylase (THDPS), EC 2.3.1.117
   H2O + Succinyl-CoA + 2,3,4,5-Tetrahydrodipicolinate → Coenzyme A + N-Succinyl-2-L-amino-6-oxoheptanedioate  (cytosol)
   Genes: k141_117_49 or k141_43_36

8. Succinyldiaminopimelate transaminase (SDPTA), EC 2.6.1.17
   2-Oxoglutarate + N-Succinyl-LL-2,6-diaminoheptanedioate ⇌ L-Glutamate + N-Succinyl-2-L-amino-6-oxoheptanedioate  (cytosol)
   Genes: k141_125_196 or k141_155_140 or k141_159_11 or k141_76_11 or k141_76_38 or k141_86_38

9. Phospho-L-threonine phosphatase (periplasmic) (PTHRpp), EC 3.1.3
   H2O + L-Threonine O-3-phosphate → Phosphate + L-Threonine  (periplasm)
   Genes: k141_100_62

10. Succinyl-diaminopimelate desuccinylase (SDPDS), EC 3.5.1.18
   H2O + N-Succinyl-LL-2,6-diaminoheptanedioate → LL-2,6-Diaminoheptanedioate + Succinate  (cytosol)
   Genes: k141_152_24

11. Diaminopimelate epimerase (DAPE), EC 5.1.1.7
   LL-2,6-Diaminoheptanedioate ⇌ Meso-2,6-Diaminoheptanedioate  (cytosol)
   Genes: k141_43_65

12. Diaminopimelate decarboxylase (DAPDC), EC 4.1.1.20
   Meso-2,6-Diaminoheptanedioate + H+ → CO2 + L-Lysine  (cytosol)
   Genes: k141_50_13

13. Lysine decarboxylase (LYSDC), EC 4.1.1.18
   H+ + L-Lysine → 1,5-Diaminopentane + CO2  (cytosol)
   Genes: k141_140_46

14. L-allo-Threonine Aldolase (THRA2)
   L-Allo-threonine → Acetaldehyde + Glycine  (cytosol)
   Genes: k141_160_40 or k141_8_37

15. Threonine synthase (THRS), EC 4.2.3.1
   H2O + O-Phospho-L-homoserine → Phosphate + L-Threonine  (cytosol)
   Genes: k141_76_24

16. Threonine aldolase (THRA), EC 4.1.2.48, 4.1.2.5
   L-Threonine → Acetaldehyde + Glycine  (cytosol)
   Genes: k141_117_75 or k141_160_40 or k141_8_37

Genes: k141_125_20, k141_50_12, k141_76_22, k141_39_106, k141_50_13, k141_43_65, k141_90_15, k141_66_2, k141_140_46, k141_100_62, k141_152_24, k141_125_196, k141_155_140, k141_159_11, k141_76_11, k141_76_38, k141_86_38, k141_117_49, k141_43_36, k141_117_75, k141_160_40, k141_8_37, k141_76_24